# Aminoacyl-tRNA biosynthesis - Methanobacterium sp. MZ-A1
KEGG pathway metn00970
Organism: Methanobacterium sp. MZ-A1 (Prokaryotes > Archaea > Methanobacteriota > Methanobacterium)
Projected from a reference pathway through KEGG orthologs, so not all of it need apply to this organism.
Class: Genetic Information Processing > Translation

[Reactions]
  L-Tyrosine => L-Tyrosyl-tRNA(Tyr). ATP + L-Tyrosine + tRNA(Tyr) <=> AMP + Diphosphate + L-Tyrosyl-tRNA(Tyr) (R02918, EC 6.1.1.1). Catalysed by tyrosyl-tRNA synthetase: BK008_02020.
  L-Alanine => L-Alanyl-tRNA. ATP + L-Alanine + tRNA(Ala) <=> AMP + Diphosphate + L-Alanyl-tRNA (R03038, EC 6.1.1.7). Catalysed by alanyl-tRNA synthetase: BK008_08065.
  L-Arginine => L-Arginyl-tRNA(Arg). ATP + L-Arginine + tRNA(Arg) <=> AMP + Diphosphate + L-Arginyl-tRNA(Arg) (R03646, EC 6.1.1.19). Catalysed by arginyl-tRNA synthetase: BK008_05325.
  L-Aspartate => L-Aspartyl-tRNA(Asn). ATP + L-Aspartate + tRNA(Asn) <=> AMP + Diphosphate + L-Aspartyl-tRNA(Asn) (R03647, EC 6.1.1.23). Catalysed by nondiscriminating aspartyl-tRNA synthetase: BK008_10600.
  L-Cysteine => L-Cysteinyl-tRNA(Cys). ATP + L-Cysteine + tRNA(Cys) <=> AMP + Diphosphate + L-Cysteinyl-tRNA(Cys) (R03650, EC 6.1.1.16). Catalysed by cysteinyl-tRNA synthetase: BK008_10135.
  Glutaminyl-tRNA => L-Glutamyl-tRNA(Gln). Glutaminyl-tRNA + L-Glutamate + Orthophosphate + ADP <=> L-Glutamyl-tRNA(Gln) + L-Glutamine + ATP + H2O (R03905, EC 6.3.5.7). Catalysed by glutamyl-tRNA(Gln) amidotransferase subunit E: BK008_06320.
  Glycine => Glycyl-tRNA(Gly). ATP + Glycine + tRNA(Gly) <=> AMP + Diphosphate + Glycyl-tRNA(Gly) (R03654, EC 6.1.1.14). Catalysed by glycyl-tRNA synthetase: BK008_01140.
  L-Histidine => L-Histidyl-tRNA(His). ATP + L-Histidine + tRNA(His) <=> AMP + Diphosphate + L-Histidyl-tRNA(His) (R03655, EC 6.1.1.21). Catalysed by histidyl-tRNA synthetase: BK008_01360.
  L-Isoleucine => L-Isoleucyl-tRNA(Ile). ATP + L-Isoleucine + tRNA(Ile) <=> AMP + Diphosphate + L-Isoleucyl-tRNA(Ile) (R03656, EC 6.1.1.5). Catalysed by isoleucyl-tRNA synthetase: BK008_04715.
  L-Leucine => L-Leucyl-tRNA. ATP + L-Leucine + tRNA(Leu) <=> AMP + Diphosphate + L-Leucyl-tRNA (R03657, EC 6.1.1.4). Catalysed by leucyl-tRNA synthetase: BK008_05690.
  L-Lysine => L-Lysyl-tRNA. ATP + L-Lysine + tRNA(Lys) <=> AMP + Diphosphate + L-Lysyl-tRNA (R03658, EC 6.1.1.6). Catalysed by lysyl-tRNA synthetase, class I: BK008_05925.
  L-Methionine => L-Methionyl-tRNA. ATP + L-Methionine + tRNA(Met) <=> AMP + Diphosphate + L-Methionyl-tRNA (R03659, EC 6.1.1.10). Catalysed by methionyl-tRNA synthetase: BK008_10535.
  L-Phenylalanine => L-Phenylalanyl-tRNA(Phe). ATP + L-Phenylalanine + tRNA(Phe) <=> AMP + Diphosphate + L-Phenylalanyl-tRNA(Phe) (R03660, EC 6.1.1.20). Catalysed by phenylalanyl-tRNA synthetase alpha chain: BK008_09880; phenylalanyl-tRNA synthetase beta chain: BK008_12060.
  L-Proline => L-Prolyl-tRNA(Pro). ATP + L-Proline + tRNA(Pro) <=> AMP + Diphosphate + L-Prolyl-tRNA(Pro) (R03661, EC 6.1.1.15). Catalysed by prolyl-tRNA synthetase: BK008_11835.
  L-Serine => L-Seryl-tRNA(Ser). ATP + L-Serine + tRNA(Ser) <=> AMP + Diphosphate + L-Seryl-tRNA(Ser) (R03662, EC 6.1.1.11). Catalysed by seryl-tRNA synthetase: BK008_02915.
  L-Threonine => L-Threonyl-tRNA(Thr). ATP + L-Threonine + tRNA(Thr) <=> AMP + Diphosphate + L-Threonyl-tRNA(Thr) (R03663, EC 6.1.1.3). Catalysed by threonyl-tRNA synthetase: BK008_05345.
  L-Tryptophan => L-Tryptophanyl-tRNA(Trp). ATP + L-Tryptophan + tRNA(Trp) <=> AMP + Diphosphate + L-Tryptophanyl-tRNA(Trp) (R03664, EC 6.1.1.2). Catalysed by tryptophanyl-tRNA synthetase: BK008_01400.
  L-Valine => L-Valyl-tRNA(Val). ATP + L-Valine + tRNA(Val) <=> AMP + Diphosphate + L-Valyl-tRNA(Val) (R03665, EC 6.1.1.9). Catalysed by valyl-tRNA synthetase: BK008_12070.
  L-Aspartate => L-Aspartyl-tRNA(Asp). tRNA(Asp) + L-Aspartate + ATP <=> L-Aspartyl-tRNA(Asp) + Diphosphate + AMP (R05577, EC 6.1.1.23). Catalysed by nondiscriminating aspartyl-tRNA synthetase: BK008_10600.
  L-Glutamate => L-Glutamyl-tRNA(Glu). tRNA(Glu) + L-Glutamate + ATP <=> L-Glutamyl-tRNA(Glu) + Diphosphate + AMP (R05578, EC 6.1.1.17). Catalysed by glutamyl-tRNA synthetase: BK008_00115.
  L-Serine => L-Seryl-tRNA(Sec). ATP + L-Serine + tRNA(Sec) <=> AMP + Diphosphate + L-Seryl-tRNA(Sec) (R08218, EC 6.1.1.11). Catalysed by seryl-tRNA synthetase: BK008_02915.
  L-Seryl-tRNA(Sec) => L-Selenocysteinyl-tRNA(Sec). L-Seryl-tRNA(Sec) + Selenophosphoric acid <=> L-Selenocysteinyl-tRNA(Sec) + Orthophosphate (R08219, EC 2.9.1.1). Catalysed by L-seryl-tRNA(Ser) seleniumtransferase: BK008_00400.
  O-Phospho-L-serine => O-Phosphoseryl-tRNA(Cys). O-Phospho-L-serine + tRNA(Cys) + ATP <=> O-Phosphoseryl-tRNA(Cys) + Diphosphate + AMP (R08576, EC 6.1.1.27). Catalysed by O-phosphoseryl-tRNA synthetase: BK008_05560.
  O-Phosphoseryl-tRNA(Cys) => L-Cysteinyl-tRNA(Cys). O-Phosphoseryl-tRNA(Cys) + Hydrogen sulfide <=> L-Cysteinyl-tRNA(Cys) + Orthophosphate (R08577, EC 2.5.1.73). Catalysed by Sep-tRNA:Cys-tRNA synthetase: BK008_07435.

[Other genes on the map]
  BK008_02165: tRNA-Ala [K14218]
  BK008_03605: tRNA-Ala [K14218]
  BK008_08375: tRNA-Ala [K14218]
  BK008_04395: tRNA-Arg [K14219]
  BK008_04400: tRNA-Arg [K14219]
  BK008_04875: tRNA-Arg [K14219]
  BK008_05570: tRNA-Arg [K14219]
  BK008_03390: tRNA-Asn [K14220]
  BK008_06585: tRNA-Asp [K14221]
  BK008_04025: tRNA-Cys [K14222]
  BK008_10140: tRNA-Cys [K14222]
  BK008_02690: tRNA-Gln [K14223]
  BK008_11980: tRNA-Gln [K14223]
  BK008_03400: tRNA-Glu [K14224]
  BK008_08300: tRNA-Gly [K14225]
  BK008_08305: tRNA-Gly [K14225]
  BK008_03410: tRNA-His [K14226]
  BK008_09715: tRNA-Ile [K14227]
  BK008_02405: tRNA-Leu [K14228]
  BK008_03405: tRNA-Leu [K14228]
  BK008_03465: tRNA-Leu [K14228]
  BK008_03470: tRNA-Leu [K14228]
  BK008_07340: tRNA-Leu [K14228]
  BK008_03460: tRNA-Lys [K14229]
  BK008_06590: tRNA-Lys [K14229]
  BK008_03395: tRNA-Met [K14230]
  BK008_04330: tRNA-Met [K14230]
  BK008_06165: tRNA-Met [K14230]
  BK008_09190: tRNA-Phe [K14231]
  BK008_06575: tRNA-Pro [K14232]
  BK008_00215: tRNA-Ser [K14233]
  BK008_00780: tRNA-Ser [K14233]
  BK008_06655: tRNA-Ser [K14233]
  BK008_07035: tRNA-Ser [K14233]
  BK008_02400: tRNA-Thr [K14234]
  BK008_06570: tRNA-Thr [K14234]
  BK008_09925: tRNA-Thr [K14234]
  BK008_04020: tRNA-Trp [K14235]
  BK008_06580: tRNA-Tyr [K14236]
  BK008_05260: tRNA-Val [K14237]
  BK008_05265: tRNA-Val [K14237]
  BK008_09185: tRNA-Val [K14237]
  BK008_05535: glutaminyl-tRNA synthase (glutamine-hydrolyzing) subunit
  BK008_03380: glutaminyl-tRNA synthase (glutamine-hydrolyzing) subunit
  BK008_06315: glutamyl-tRNA(Gln) amidotransferase subunit
  [EC:6.3.5.7]
